Dioxin degradation - Burkholderia cepacia GG4
KEGG pathway bct00621
Organism: Burkholderia cepacia GG4 (Prokaryotes > Bacteria > Betaproteobacteria > Burkholderia)
Genes are placed on KEGG's reference pathway by orthology. The organism may not use every step.
Class: Metabolism > Xenobiotics biodegradation and metabolism

[Reactions]
- 2-Hydroxy-2,4-pentadienoate => 4-Hydroxy-2-oxopentanoate. 2-Hydroxy-2,4-pentadienoate + H2O <=> 4-Hydroxy-2-oxopentanoate (R02601, EC 4.2.1.80). Catalysed by 2-oxopent-4-enoate/cis-2-oxohex-4-enoate hydratase: GEM_4111, GEM_5403.
- 4-Hydroxy-2-oxopentanoate => Pyruvate + Acetaldehyde. Acetaldehyde + Pyruvate <=> 4-Hydroxy-2-oxopentanoate (R00750, EC 4.1.3.39). Catalysed by 4-hydroxy-2-oxovalerate/4-hydroxy-2-oxohexanoate aldolase: GEM_4109, GEM_5401.
- Acetaldehyde => Acetyl-CoA. Acetaldehyde + CoA + NAD+ <=> Acetyl-CoA + NADH + H+ (R00228, EC 1.2.1.10). Catalysed by acetaldehyde/propanal dehydrogenase: GEM_4110, GEM_5402.
- 2-Hydroxymuconate <=> gamma-Oxalocrotonate (R03966, EC 5.3.2.6). Catalysed by 4-oxalocrotonate tautomerase: GEM_3795, GEM_4653, GEM_4897, GEM_5399, GEM_5805.
- gamma-Oxalocrotonate => 2-Hydroxy-2,4-pentadienoate. gamma-Oxalocrotonate <=> 2-Hydroxy-2,4-pentadienoate + CO2 (R02602, EC 4.1.1.77). Catalysed by 2-oxo-3-hexenedioate decarboxylase: GEM_5400.
